Biosynthesis of cofactors - Psychrobacter sp. PRwf-1
KEGG pathway prw01240
Organism: Psychrobacter sp. PRwf-1 (Prokaryotes > Bacteria > other Gammaproteobacteria > Psychrobacter)
Derived from the reference map by orthology, which does not show that the pathway is active here.
Class: Pathway map

Heme biosynthesis, plants and bacteria, glutamate => heme (module M00121, complete in this genome):
1. L-Glutamate => L-Glutamyl-tRNA(Glu). tRNA(Glu) + L-Glutamate + ATP <=> L-Glutamyl-tRNA(Glu) + Diphosphate + AMP (R05578, EC 6.1.1.17). Catalysed by glutamyl-tRNA synthetase: PsycPRwf_0131.
2. L-Glutamyl-tRNA(Glu) => (S)-4-Amino-5-oxopentanoate. L-Glutamyl-tRNA(Glu) + NADPH + H+ <=> (S)-4-Amino-5-oxopentanoate + tRNA(Glu) + NADP+ (R04109, EC 1.2.1.70). Catalysed by glutamyl-tRNA reductase: PsycPRwf_0311.
3. (S)-4-Amino-5-oxopentanoate => 5-Aminolevulinate. 5-Aminolevulinate <=> (S)-4-Amino-5-oxopentanoate (R02272, EC 5.4.3.8). Catalysed by glutamate-1-semialdehyde 2,1-aminomutase: PsycPRwf_0330.
4. 5-Aminolevulinate => Porphobilinogen. 2 5-Aminolevulinate <=> Porphobilinogen + 2 H2O (R00036, EC 4.2.1.24). Catalysed by porphobilinogen synthase: PsycPRwf_1822.
5. Porphobilinogen => Hydroxymethylbilane. 4 Porphobilinogen + H2O <=> Hydroxymethylbilane + 4 Ammonia (R00084, EC 2.5.1.61). Catalysed by hydroxymethylbilane synthase: PsycPRwf_2263.
6. Hydroxymethylbilane => Uroporphyrinogen III. Hydroxymethylbilane <=> Uroporphyrinogen III + H2O (R03165, EC 4.2.1.75). Catalysed by uroporphyrinogen-III synthase: PsycPRwf_2262.
7. Uroporphyrinogen III => Coproporphyrinogen III. Uroporphyrinogen III <=> Coproporphyrinogen III + 4 CO2 (R03197, EC 4.1.1.37). Catalysed by uroporphyrinogen decarboxylase: PsycPRwf_1599.
8. Coproporphyrinogen III => Protoporphyrinogen IX. Coproporphyrinogen III + Oxygen <=> Protoporphyrinogen IX + 2 CO2 + 2 H2O (R03220, EC 1.3.3.3). Catalysed by coproporphyrinogen III oxidase: PsycPRwf_0409. Alternatively: Coproporphyrinogen III + 2 S-Adenosyl-L-methionine <=> Protoporphyrinogen IX + 2 CO2 + 2 L-Methionine + 2 5'-Deoxyadenosine (R06895, EC 1.3.98.3). Catalysed by oxygen-independent coproporphyrinogen III oxidase: PsycPRwf_2361.
9. Protoporphyrinogen IX => Protoporphyrin. Protoporphyrinogen IX + 3 Acceptor <=> Protoporphyrin + 3 Reduced acceptor (R12605, EC 1.3.99.-). Catalysed by protoporphyrinogen IX oxidase: PsycPRwf_2188.
10. Protoporphyrin => Heme. Protoporphyrin + Fe2+ <=> Heme + 2 H+ (R00310, EC 4.98.1.1). Catalysed by protoporphyrin/coproporphyrin ferrochelatase: PsycPRwf_2057.

Siroheme biosynthesis, glutamyl-tRNA => siroheme (module M00846, complete in this genome):
1. L-Glutamyl-tRNA(Glu) => (S)-4-Amino-5-oxopentanoate. Reaction R04109 (PsycPRwf_0311), as in step 2 of module M00121.
2. (S)-4-Amino-5-oxopentanoate => 5-Aminolevulinate. Reaction R02272 (PsycPRwf_0330), as in step 3 of module M00121.
3. 5-Aminolevulinate => Porphobilinogen. Reaction R00036 (PsycPRwf_1822), as in step 4 of module M00121.
4. Porphobilinogen => Hydroxymethylbilane. Reaction R00084 (PsycPRwf_2263), as in step 5 of module M00121.
5. Hydroxymethylbilane => Uroporphyrinogen III. Reaction R03165 (PsycPRwf_2262), as in step 6 of module M00121.
6. Uroporphyrinogen III => Precorrin 2. 2 S-Adenosyl-L-methionine + Uroporphyrinogen III <=> 2 S-Adenosyl-L-homocysteine + Precorrin 2 (R03194, EC 2.1.1.107). Catalysed by uroporphyrin-III C-methyltransferase / precorrin-2 dehydrogenase / sirohydrochlorin ferrochelatase: PsycPRwf_1107; uroporphyrin-III C-methyltransferase: PsycPRwf_1547.
7. Precorrin 2 => Sirohydrochlorin. Precorrin 2 + NAD+ <=> Sirohydrochlorin + NADH + H+ (R03947, EC 1.3.1.76). Catalysed by uroporphyrin-III C-methyltransferase / precorrin-2 dehydrogenase / sirohydrochlorin ferrochelatase: PsycPRwf_1107.
8. Sirohydrochlorin => Siroheme. Siroheme + 2 H+ <=> Fe2+ + Sirohydrochlorin (R02864, EC 4.99.1.4). Catalysed by uroporphyrin-III C-methyltransferase / precorrin-2 dehydrogenase / sirohydrochlorin ferrochelatase: PsycPRwf_1107.

Pyrimidine ribonucleotide biosynthesis, UMP => UDP/UTP,CDP/CTP (module M00052, complete in this genome):
1. UMP <=> UDP. ATP + UMP <=> ADP + UDP (R00158, EC 2.7.4.22). Catalysed by uridylate kinase: PsycPRwf_1802.
2. UDP <=> UTP. ATP + UDP <=> ADP + UTP (R00156, EC 2.7.4.6). Catalysed by nucleoside-diphosphate kinase: PsycPRwf_1906.
3. UTP => CTP. ATP + UTP + Ammonia <=> ADP + Orthophosphate + CTP (R00571, EC 6.3.4.2). Catalysed by CTP synthase: PsycPRwf_1670. Alternatively: ATP + UTP + L-Glutamine + H2O <=> ADP + Orthophosphate + CTP + L-Glutamate (R00573, EC 6.3.4.2). Catalysed by CTP synthase: PsycPRwf_1670.
4. CTP <=> CDP. ATP + CDP <=> ADP + CTP (R00570, EC 2.7.4.6). Catalysed by nucleoside-diphosphate kinase: PsycPRwf_1906.

NAD biosynthesis, aspartate => quinolinate => NAD (module M00115, complete in this genome):
1. L-Aspartate => Iminoaspartate. L-Aspartate + Oxygen <=> Iminoaspartate + Hydrogen peroxide (R00481, EC 1.4.3.16). Catalysed by L-aspartate oxidase: PsycPRwf_1965.
2. Iminoaspartate => Quinolinate. Quinolinate + 2 H2O + Orthophosphate <=> Iminoaspartate + Glycerone phosphate (R04292, EC 2.5.1.72). Catalysed by quinolinate synthase: PsycPRwf_1964.
3. Quinolinate => Nicotinate D-ribonucleotide. Nicotinate D-ribonucleotide + Diphosphate + CO2 <=> Quinolinate + 5-Phospho-alpha-D-ribose 1-diphosphate (R03348, EC 2.4.2.19). Catalysed by nicotinate-nucleotide pyrophosphorylase (carboxylating): PsycPRwf_1962.
4. Nicotinate D-ribonucleotide => Deamino-NAD+. ATP + Nicotinate D-ribonucleotide <=> Diphosphate + Deamino-NAD+ (R03005, EC 2.7.7.18). Catalysed by nicotinate-nucleotide adenylyltransferase: PsycPRwf_0344.
5. Deamino-NAD+ => NAD+. ATP + Deamino-NAD+ + L-Glutamine + H2O <=> AMP + Diphosphate + NAD+ + L-Glutamate (R00257, EC 6.3.5.1). Catalysed by NAD+ synthase (glutamine-hydrolysing): PsycPRwf_1882.

Coenzyme A biosynthesis, pantothenate => CoA (module M00120, complete in this genome):
1. Pantothenate => D-4'-Phosphopantothenate. ATP + Pantothenate <=> ADP + D-4'-Phosphopantothenate (R03018, EC 2.7.1.33). Catalysed by type III pantothenate kinase: PsycPRwf_0342.
2. D-4'-Phosphopantothenate => (R)-4'-Phosphopantothenoyl-L-cysteine. CTP + D-4'-Phosphopantothenate + L-Cysteine <=> CMP + Diphosphate + (R)-4'-Phosphopantothenoyl-L-cysteine (R04231, EC 6.3.2.5). Catalysed by phosphopantothenoylcysteine decarboxylase / phosphopantothenate---cysteine ligase: PsycPRwf_0492.
3. (R)-4'-Phosphopantothenoyl-L-cysteine => Pantetheine 4'-phosphate. (R)-4'-Phosphopantothenoyl-L-cysteine <=> Pantetheine 4'-phosphate + CO2 (R03269, EC 4.1.1.36). Catalysed by phosphopantothenoylcysteine decarboxylase / phosphopantothenate---cysteine ligase: PsycPRwf_0492.
4. Pantetheine 4'-phosphate => Dephospho-CoA. ATP + Pantetheine 4'-phosphate <=> Diphosphate + Dephospho-CoA (R03035, EC 2.7.7.3). Catalysed by pantetheine-phosphate adenylyltransferase: PsycPRwf_2006.
5. Dephospho-CoA => CoA. ATP + Dephospho-CoA <=> ADP + CoA (R00130, EC 2.7.1.24). Catalysed by dephospho-CoA kinase: PsycPRwf_0148.

Biotin biosynthesis, pimeloyl-ACP/CoA => biotin (module M00123, complete in this genome):
1. Pimeloyl-[acyl-carrier protein] => 8-Amino-7-oxononanoate. Pimeloyl-[acyl-carrier protein] + L-Alanine <=> 8-Amino-7-oxononanoate + Acyl-carrier protein + CO2 (R10124, EC 2.3.1.47). Catalysed by 8-amino-7-oxononanoate synthase: PsycPRwf_2370.
2. New starting compound: Pimeloyl-CoA => 8-Amino-7-oxononanoate. Pimeloyl-CoA + L-Alanine <=> 8-Amino-7-oxononanoate + CoA + CO2 (R03210, EC 2.3.1.47). Catalysed by 8-amino-7-oxononanoate synthase: PsycPRwf_2370.
3. 8-Amino-7-oxononanoate => 7,8-Diaminononanoate. S-Adenosyl-L-methionine + 8-Amino-7-oxononanoate <=> S-Adenosyl-4-methylthio-2-oxobutanoate + 7,8-Diaminononanoate (R03231, EC 2.6.1.62). Catalysed by adenosylmethionine---8-amino-7-oxononanoate aminotransferase: PsycPRwf_1164.
4. 7,8-Diaminononanoate => Dethiobiotin. ATP + 7,8-Diaminononanoate + CO2 <=> ADP + Orthophosphate + Dethiobiotin (R03182, EC 6.3.3.3). Catalysed by dethiobiotin synthetase: PsycPRwf_1160, PsycPRwf_1163.
5. Dethiobiotin => Biotin. Dethiobiotin + Sulfur donor + 2 S-Adenosyl-L-methionine + 2 e- + 2 H+ <=> Biotin + 2 L-Methionine + 2 5'-Deoxyadenosine (R01078, EC 2.8.1.6). Catalysed by biotin synthase: PsycPRwf_2187.

Molybdenum cofactor biosynthesis, GTP => molybdenum cofactor (module M00880, complete in this genome):
1. GTP => (8S)-3',8-Cyclo-7,8-dihydroguanosine 5'-triphosphate. GTP + S-Adenosyl-L-methionine + Reduced acceptor <=> (8S)-3',8-Cyclo-7,8-dihydroguanosine 5'-triphosphate + 5'-Deoxyadenosine + L-Methionine + Acceptor (R09394, EC 4.1.99.22). Catalysed by GTP 3',8-cyclase: PsycPRwf_0217.
2. (8S)-3',8-Cyclo-7,8-dihydroguanosine 5'-triphosphate => Precursor Z. (8S)-3',8-Cyclo-7,8-dihydroguanosine 5'-triphosphate + H2O <=> Precursor Z + Diphosphate (R11372, EC 4.6.1.17). Catalysed by cyclic pyranopterin monophosphate synthase: PsycPRwf_0220.
3. Precursor Z => Molybdopterin. Precursor Z + 2 Thiocarboxy-[sulfur-carrier protein] <=> Molybdopterin + 2 Sulfur-carrier protein (R09395, EC 2.8.1.12). Catalysed by molybdopterin synthase catalytic subunit: PsycPRwf_0222.
4. Molybdopterin => Adenylated molybdopterin. ATP + Molybdopterin <=> Diphosphate + Adenylated molybdopterin (R09726, EC 2.7.7.75). Catalysed by molybdopterin adenylyltransferase: PsycPRwf_0218.
5. Adenylated molybdopterin => Molybdoenzyme molybdenum cofactor. Adenylated molybdopterin + Molybdate <=> Molybdoenzyme molybdenum cofactor + AMP + H2O (R09735, EC 2.10.1.1). Catalysed by molybdopterin molybdotransferase: PsycPRwf_0216.

Adenine ribonucleotide biosynthesis, IMP => ADP,ATP (module M00049, complete in this genome):
1. IMP => N6-(1,2-Dicarboxyethyl)-AMP. GTP + IMP + L-Aspartate <=> GDP + Orthophosphate + N6-(1,2-Dicarboxyethyl)-AMP (R01135, EC 6.3.4.4). Catalysed by adenylosuccinate synthase: PsycPRwf_1810.
2. N6-(1,2-Dicarboxyethyl)-AMP => AMP. N6-(1,2-Dicarboxyethyl)-AMP <=> Fumarate + AMP (R01083, EC 4.3.2.2). Catalysed by adenylosuccinate lyase: PsycPRwf_0960.
3. AMP => ADP. ATP + AMP <=> 2 ADP (R00127, EC 2.7.4.3). Catalysed by adenylate kinase: PsycPRwf_0806.
4. ADP => ATP. ATP + NDP <=> ADP + Nucleoside triphosphate (R00331, EC 2.7.4.6). Catalysed by nucleoside-diphosphate kinase: PsycPRwf_1906.

C1-unit interconversion, prokaryotes (module M00140, complete in this genome):
1. Tetrahydrofolate => 5,10-Methylenetetrahydrofolate. 5,10-Methylenetetrahydrofolate + Glycine + H2O <=> Tetrahydrofolate + L-Serine (R00945, EC 2.1.2.1). Catalysed by glycine hydroxymethyltransferase: PsycPRwf_2083.
2. 5,10-Methylenetetrahydrofolate <=> 5,10-Methenyltetrahydrofolate. 5,10-Methylenetetrahydrofolate + NADP+ <=> 5,10-Methenyltetrahydrofolate + NADPH (R01220, EC 1.5.1.5). Catalysed by methylenetetrahydrofolate dehydrogenase (NADP+) / methenyltetrahydrofolate cyclohydrolase: PsycPRwf_1815.
3. 5,10-Methenyltetrahydrofolate <=> 10-Formyltetrahydrofolate. 5,10-Methenyltetrahydrofolate + H2O <=> 10-Formyltetrahydrofolate + H+ (R01655, EC 3.5.4.9). Catalysed by methylenetetrahydrofolate dehydrogenase (NADP+) / methenyltetrahydrofolate cyclohydrolase: PsycPRwf_1815.
4. 10-Formyltetrahydrofolate => Tetrahydrofolate. Tetrahydrofolate + Formate + ATP <=> ADP + Orthophosphate + 10-Formyltetrahydrofolate (R00943, EC 6.3.4.3). Catalysed by formate--tetrahydrofolate ligase: PsycPRwf_2355.

Lipoic acid biosynthesis, plants and bacteria, octanoyl-ACP => dihydrolipoyl-E2/H (module M00881, complete in this genome):
1. Octanoyl-[acp] => [Lipoyl-carrier protein E2]-N6-octanoyl-L-lysine. Octanoyl-[acp] + Lipoyl-carrier protein E2 <=> [Lipoyl-carrier protein E2]-N6-octanoyl-L-lysine + Acyl-carrier protein (R12427, EC 2.3.1.181). Catalysed by lipoyl(octanoyl) transferase: PsycPRwf_1380.
2. [Lipoyl-carrier protein E2]-N6-octanoyl-L-lysine => Enzyme N6-(dihydrolipoyl)lysine. [Lipoyl-carrier protein E2]-N6-octanoyl-L-lysine + [Fe-S] cluster scaffold protein carrying a [4Fe-4S]2+ cluster + 2 S-Adenosyl-L-methionine + 2 Reduced [2Fe-2S] ferredoxin + 8 H+ <=> Enzyme N6-(dihydrolipoyl)lysine + [Fe-S] cluster scaffold protein + 2 Hydrogen sulfide + 4 Fe2+ + 2 L-Methionine + 2 5'-Deoxyadenosine + 2 Oxidized [2Fe-2S] ferredoxin (R12423, EC 2.8.1.8). Catalysed by lipoyl synthase: PsycPRwf_0899.
3. From the substrate of step 1: Octanoyl-[acp] => [Glycine cleavage system H]-N6-octanoyl-L-lysine. Octanoyl-[acp] + Glycine cleavage system H <=> [Glycine cleavage system H]-N6-octanoyl-L-lysine + Acyl-carrier protein (R12428, EC 2.3.1.181). Catalysed by lipoyl(octanoyl) transferase: PsycPRwf_1380.
4. [Glycine cleavage system H]-N6-octanoyl-L-lysine => Dihydrolipoylprotein. [Glycine cleavage system H]-N6-octanoyl-L-lysine + [Fe-S] cluster scaffold protein carrying a [4Fe-4S]2+ cluster + 2 S-Adenosyl-L-methionine + 2 Reduced [2Fe-2S] ferredoxin + 8 H+ <=> Dihydrolipoylprotein + [Fe-S] cluster scaffold protein + 2 Hydrogen sulfide + 4 Fe2+ + 2 L-Methionine + 2 5'-Deoxyadenosine + 2 Oxidized [2Fe-2S] ferredoxin (R12424, EC 2.8.1.8). Catalysed by lipoyl synthase: PsycPRwf_0899.

Glutathione biosynthesis, glutamate => glutathione (module M00118, complete in this genome):
1. L-Glutamate => gamma-L-Glutamyl-L-cysteine. ATP + L-Glutamate + L-Cysteine <=> ADP + Orthophosphate + gamma-L-Glutamyl-L-cysteine (R00894, EC 6.3.2.2). Catalysed by glutamate---cysteine ligase: PsycPRwf_0046.
2. gamma-L-Glutamyl-L-cysteine => Glutathione. ATP + gamma-L-Glutamyl-L-cysteine + Glycine <=> ADP + Orthophosphate + Glutathione (R00497, EC 6.3.2.3). Catalysed by glutathione synthase: PsycPRwf_0522.

Riboflavin biosynthesis, plants and bacteria, GTP => riboflavin/FMN/FAD (module M00125, partly present):
1. GTP => 2,5-Diamino-6-(5-phospho-D-ribosylamino)pyrimidin-4(3H)-one. GTP + 4 H2O <=> Formate + 2,5-Diamino-6-(5-phospho-D-ribosylamino)pyrimidin-4(3H)-one + 2 Orthophosphate (R00425, EC 3.5.4.25). Catalysed by GTP cyclohydrolase II: PsycPRwf_0410; 3,4-dihydroxy 2-butanone 4-phosphate synthase / GTP cyclohydrolase II: PsycPRwf_0256.
2. 2,5-Diamino-6-(5-phospho-D-ribosylamino)pyrimidin-4(3H)-one => 5-Amino-6-(5'-phosphoribosylamino)uracil. 2,5-Diamino-6-(5-phospho-D-ribosylamino)pyrimidin-4(3H)-one + H2O <=> 5-Amino-6-(5'-phosphoribosylamino)uracil + Ammonia (R03459, EC 3.5.4.26). Catalysed by diaminohydroxyphosphoribosylaminopyrimidine deaminase / 5-amino-6-(5-phosphoribosylamino)uracil reductase: PsycPRwf_2385.
3. 5-Amino-6-(5'-phosphoribosylamino)uracil => 5-Amino-6-(5'-phospho-D-ribitylamino)uracil. 5-Amino-6-(5'-phospho-D-ribitylamino)uracil + NADP+ <=> 5-Amino-6-(5'-phosphoribosylamino)uracil + NADPH + H+ (R03458, EC 1.1.1.193). Catalysed by diaminohydroxyphosphoribosylaminopyrimidine deaminase / 5-amino-6-(5-phosphoribosylamino)uracil reductase: PsycPRwf_2385.
4. 5-Amino-6-(5'-phospho-D-ribitylamino)uracil => 5-Amino-6-(1-D-ribitylamino)uracil. Reaction R07280. No gene is listed for this step.
5. New starting compound: D-Ribulose 5-phosphate => L-3,4-Dihydroxybutan-2-one 4-phosphate. D-Ribulose 5-phosphate <=> L-3,4-Dihydroxybutan-2-one 4-phosphate + Formate (R07281, EC 4.1.99.12). Catalysed by 3,4-dihydroxy 2-butanone 4-phosphate synthase / GTP cyclohydrolase II: PsycPRwf_0256.
6. 5-Amino-6-(1-D-ribitylamino)uracil + L-3,4-Dihydroxybutan-2-one 4-phosphate => 6,7-Dimethyl-8-(D-ribityl)lumazine. 5-Amino-6-(1-D-ribitylamino)uracil + L-3,4-Dihydroxybutan-2-one 4-phosphate <=> 6,7-Dimethyl-8-(D-ribityl)lumazine + 2 H2O + Orthophosphate (R04457, EC 2.5.1.78). Catalysed by 6,7-dimethyl-8-ribityllumazine synthase: PsycPRwf_2285.
7. 6,7-Dimethyl-8-(D-ribityl)lumazine => Riboflavin. 2 6,7-Dimethyl-8-(D-ribityl)lumazine <=> Riboflavin + 5-Amino-6-(1-D-ribitylamino)uracil (R00066, EC 2.5.1.9). Catalysed by riboflavin synthase: PsycPRwf_2384.
8. Riboflavin => FMN. ATP + Riboflavin <=> ADP + FMN (R00549, EC 2.7.1.26). Catalysed by riboflavin kinase / FMN adenylyltransferase: PsycPRwf_0627.
9. FMN => FAD. ATP + FMN <=> Diphosphate + FAD (R00161, EC 2.7.7.2). Catalysed by riboflavin kinase / FMN adenylyltransferase: PsycPRwf_0627.

Ubiquinone biosynthesis, prokaryotes, chorismate (+ polyprenyl-PP) => ubiquinol (module M00117, partly present):
1. Chorismate <=> 4-Hydroxybenzoate. 4-Hydroxybenzoate + Pyruvate <=> Chorismate (R01302, EC 4.1.3.40). Catalysed by chorismate lyase: PsycPRwf_2084.
2. 4-Hydroxybenzoate + all-trans-Polyprenyl diphosphate => 4-Hydroxy-3-polyprenylbenzoate. all-trans-Polyprenyl diphosphate + 4-Hydroxybenzoate <=> 4-Hydroxy-3-polyprenylbenzoate + Diphosphate (R05000, EC 2.5.1.39). Catalysed by 4-hydroxybenzoate polyprenyltransferase: PsycPRwf_0482.
3. 4-Hydroxy-3-polyprenylbenzoate => 2-Polyprenylphenol. Reaction R04985. No gene is listed for this step.
4. 2-Polyprenylphenol => 2-Polyprenyl-6-hydroxyphenol. 2-Polyprenylphenol + NADPH + H+ + Oxygen <=> 2-Polyprenyl-6-hydroxyphenol + NADP+ + H2O (R08768, EC 1.14.13.240). Catalysed by 2-polyprenylphenol 6-hydroxylase: PsycPRwf_1968.
5. 2-Polyprenyl-6-hydroxyphenol => 2-Polyprenyl-6-methoxyphenol. 2-Polyprenyl-6-hydroxyphenol + S-Adenosyl-L-methionine <=> 2-Polyprenyl-6-methoxyphenol + S-Adenosyl-L-homocysteine (R08769, EC 2.1.1.222). Catalysed by 2-polyprenyl-6-hydroxyphenyl methylase / 3-demethylubiquinone-9 3-methyltransferase: PsycPRwf_2117.
6. 2-Polyprenyl-6-methoxyphenol => 2-Methoxy-6-all-trans-polyprenyl-1,4-benzoquinol. 2-Polyprenyl-6-methoxyphenol + Oxygen <=> 2-Methoxy-6-all-trans-polyprenyl-1,4-benzoquinol + H2O (R12658, EC 1.14.13.-). Catalysed by 2-octaprenyl-6-methoxyphenol hydroxylase: PsycPRwf_1969.
7. 2-Methoxy-6-all-trans-polyprenyl-1,4-benzoquinol => 5-Methoxy-2-methyl-3-(all-trans-polyprenyl)benzene-1,4-diol. S-Adenosyl-L-methionine + 2-Methoxy-6-all-trans-polyprenyl-1,4-benzoquinol <=> S-Adenosyl-L-homocysteine + 5-Methoxy-2-methyl-3-(all-trans-polyprenyl)benzene-1,4-diol (R09737, EC 2.1.1.201). Catalysed by demethylmenaquinone methyltransferase / 2-methoxy-6-polyprenyl-1,4-benzoquinol methylase: PsycPRwf_0785.
8. 5-Methoxy-2-methyl-3-(all-trans-polyprenyl)benzene-1,4-diol => 3-Demethylubiquinol. 5-Methoxy-2-methyl-3-(all-trans-polyprenyl)benzene-1,4-diol + Reduced acceptor + Oxygen <=> 3-Demethylubiquinol + Acceptor + H2O (R12067, EC 1.14.99.60). Catalysed by 3-demethoxyubiquinol 3-hydroxylase: PsycPRwf_0926.
9. 3-Demethylubiquinol => Ubiquinol. S-Adenosyl-L-methionine + 3-Demethylubiquinol <=> S-Adenosyl-L-homocysteine + Ubiquinol (R12657, EC 2.1.1.64). Catalysed by 2-polyprenyl-6-hydroxyphenyl methylase / 3-demethylubiquinone-9 3-methyltransferase: PsycPRwf_2117.

Pimeloyl-ACP biosynthesis, BioC-BioH pathway, malonyl-ACP => pimeloyl-ACP (module M00572, partly present):
1. Malonyl-[acyl-carrier protein] => Malonyl-[acp] methyl ester. Reaction R09543. No gene is listed for this step.
2. Malonyl-[acp] methyl ester => 3-Ketoglutaryl-[acp] methyl ester. Malonyl-[acp] methyl ester + Malonyl-[acyl-carrier protein] <=> 3-Ketoglutaryl-[acp] methyl ester + CO2 + Acyl-carrier protein (R10115, EC 2.3.1.179). Catalysed by 3-oxoacyl-[acyl-carrier-protein] synthase II: PsycPRwf_0208.
3. 3-Ketoglutaryl-[acp] methyl ester => 3-Hydroxyglutaryl-[acp] methyl ester. 3-Ketoglutaryl-[acp] methyl ester + NADPH + H+ <=> 3-Hydroxyglutaryl-[acp] methyl ester + NADP+ (R10116, EC 1.1.1.100). Catalysed by 3-oxoacyl-[acyl-carrier protein] reductase: PsycPRwf_0457, PsycPRwf_1389.
4. 3-Hydroxyglutaryl-[acp] methyl ester => Enoylglutaryl-[acp] methyl ester. 3-Hydroxyglutaryl-[acp] methyl ester <=> Enoylglutaryl-[acp] methyl ester + H2O (R10117, EC 4.2.1.59). Catalysed by 3-hydroxyacyl-[acyl-carrier-protein] dehydratase: PsycPRwf_1794.
5. Enoylglutaryl-[acp] methyl ester => Glutaryl-[acp] methyl ester. Enoylglutaryl-[acp] methyl ester + NADPH + H+ <=> Glutaryl-[acp] methyl ester + NADP+ (R10118, EC 1.3.1.10). Catalysed by enoyl-[acyl-carrier protein] reductase I: PsycPRwf_0956.
6. Glutaryl-[acp] methyl ester => 3-Ketopimeloyl-[acp] methyl ester. Glutaryl-[acp] methyl ester + Malonyl-[acyl-carrier protein] <=> 3-Ketopimeloyl-[acp] methyl ester + CO2 + Acyl-carrier protein (R10119, EC 2.3.1.179). Catalysed by 3-oxoacyl-[acyl-carrier-protein] synthase II: PsycPRwf_0208.
7. 3-Ketopimeloyl-[acp] methyl ester => 3-Hydroxypimeloyl-[acp] methyl ester. 3-Ketopimeloyl-[acp] methyl ester + NADPH + H+ <=> 3-Hydroxypimeloyl-[acp] methyl ester + NADP+ (R10120, EC 1.1.1.100). Catalysed by 3-oxoacyl-[acyl-carrier protein] reductase: PsycPRwf_0457, PsycPRwf_1389.
8. 3-Hydroxypimeloyl-[acp] methyl ester => Enoylpimeloyl-[acp] methyl ester. 3-Hydroxypimeloyl-[acp] methyl ester <=> Enoylpimeloyl-[acp] methyl ester + H2O (R10121, EC 4.2.1.59). Catalysed by 3-hydroxyacyl-[acyl-carrier-protein] dehydratase: PsycPRwf_1794.
9. Enoylpimeloyl-[acp] methyl ester => Pimeloyl-[acyl-carrier protein] methyl ester. Enoylpimeloyl-[acp] methyl ester + NADPH + H+ <=> Pimeloyl-[acyl-carrier protein] methyl ester + NADP+ (R10122, EC 1.3.1.10). Catalysed by enoyl-[acyl-carrier protein] reductase I: PsycPRwf_0956.
10. Pimeloyl-[acyl-carrier protein] methyl ester => Pimeloyl-[acyl-carrier protein]. Reaction R09725. No gene is listed for this step.

Tetrahydrofolate biosynthesis, mediated by ribA and trpF, GTP => THF (module M00840, partly present):
1. GTP => 2,5-Diamino-6-(5-phospho-D-ribosylamino)pyrimidin-4(3H)-one. Reaction R00425 (PsycPRwf_0410, PsycPRwf_0256), as in step 1 of module M00125.
2. 2,5-Diamino-6-(5-phospho-D-ribosylamino)pyrimidin-4(3H)-one => Dihydroneopterin phosphate. Reaction R11072. No gene is listed for this step.
3. Dihydroneopterin phosphate => 7,8-Dihydroneopterin. Reaction R04621. No gene is listed for this step.
4. 7,8-Dihydroneopterin => 6-(Hydroxymethyl)-7,8-dihydropterin. 7,8-Dihydroneopterin <=> Glycolaldehyde + 6-(Hydroxymethyl)-7,8-dihydropterin (R03504, EC 4.1.2.25). Catalysed by 7,8-dihydroneopterin aldolase/epimerase/oxygenase: PsycPRwf_1246.
5. 6-(Hydroxymethyl)-7,8-dihydropterin => 6-Hydroxymethyl-7,8-dihydropterin diphosphate. ATP + 6-(Hydroxymethyl)-7,8-dihydropterin <=> AMP + 6-Hydroxymethyl-7,8-dihydropterin diphosphate (R03503, EC 2.7.6.3). Catalysed by 2-amino-4-hydroxy-6-hydroxymethyldihydropteridine diphosphokinase: PsycPRwf_2132.
6. From the product of step 4: 6-(Hydroxymethyl)-7,8-dihydropterin => Dihydropteroate. 6-(Hydroxymethyl)-7,8-dihydropterin + 4-Aminobenzoate <=> Dihydropteroate + H2O (R03066, EC 2.5.1.15). Catalysed by dihydropteroate synthase: PsycPRwf_0536.
7. From the product of step 5: 6-Hydroxymethyl-7,8-dihydropterin diphosphate => Dihydropteroate. 6-Hydroxymethyl-7,8-dihydropterin diphosphate + 4-Aminobenzoate <=> Diphosphate + Dihydropteroate (R03067, EC 2.5.1.15). Catalysed by dihydropteroate synthase: PsycPRwf_0536.
8. Dihydropteroate => Dihydrofolate. ATP + Dihydropteroate + L-Glutamate <=> ADP + Orthophosphate + Dihydrofolate (R02237, EC 6.3.2.12, 6.3.2.17). Catalysed by dihydrofolate synthase / folylpolyglutamate synthase: PsycPRwf_0758.
9. Dihydrofolate <=> Tetrahydrofolate. Tetrahydrofolate + NAD+ <=> Dihydrofolate + NADH + H+ (R00936, EC 1.5.1.3). Catalysed by dihydrofolate reductase: PsycPRwf_2332. Alternatively: Tetrahydrofolate + NADP+ <=> Dihydrofolate + NADPH + H+ (R00939, EC 1.5.1.3). Catalysed by dihydrofolate reductase: PsycPRwf_2332.

De novo pyrimidine biosynthesis, glutamine (+ PRPP) => UMP (module M00051, partly present):
1. L-Glutamine => Carbamoyl phosphate. 2 ATP + L-Glutamine + HCO3- + H2O <=> 2 ADP + Orthophosphate + L-Glutamate + Carbamoyl phosphate (R00575, EC 6.3.5.5). Catalysed by carbamoyl-phosphate synthase large subunit: PsycPRwf_0833; carbamoyl-phosphate synthase small subunit: PsycPRwf_0834.
2. Carbamoyl phosphate => N-Carbamoyl-L-aspartate. Carbamoyl phosphate + L-Aspartate <=> Orthophosphate + N-Carbamoyl-L-aspartate (R01397, EC 2.1.3.2). Catalysed by aspartate carbamoyltransferase catalytic subunit: PsycPRwf_1856.
3. N-Carbamoyl-L-aspartate => (S)-Dihydroorotate. (S)-Dihydroorotate + H2O <=> N-Carbamoyl-L-aspartate (R01993, EC 3.5.2.3). Catalysed by dihydroorotase: PsycPRwf_1660, PsycPRwf_1855.
4. (S)-Dihydroorotate => Orotate. (S)-Dihydroorotate + Quinone <=> Orotate + Hydroquinone (R01868, EC 1.3.5.2). Catalysed by dihydroorotate dehydrogenase: PsycPRwf_0934.
5. Orotate + 5-Phospho-alpha-D-ribose 1-diphosphate => Orotidine 5'-phosphate. Orotidine 5'-phosphate + Diphosphate <=> Orotate + 5-Phospho-alpha-D-ribose 1-diphosphate (R01870, EC 2.4.2.10). Catalysed by orotate phosphoribosyltransferase: PsycPRwf_0521.
6. Orotidine 5'-phosphate => UMP. Orotidine 5'-phosphate <=> UMP + CO2 (R00965, EC 4.1.1.23). Catalysed by orotidine-5'-phosphate decarboxylase: PsycPRwf_0944.

Pyridoxal phosphate biosynthesis, erythrose-4P => pyridoxal-P (module M00124, partly present):
1. D-Erythrose 4-phosphate <=> 4-Phospho-D-erythronate. Reaction R01825. No gene is listed for this step.
2. 4-Phospho-D-erythronate <=> 2-Oxo-3-hydroxy-4-phosphobutanoate. 4-Phospho-D-erythronate + NAD+ <=> 2-Oxo-3-hydroxy-4-phosphobutanoate + NADH + H+ (R04210, EC 1.1.1.290). Catalysed by erythronate-4-phosphate dehydrogenase: PsycPRwf_2208.
3. 2-Oxo-3-hydroxy-4-phosphobutanoate <=> O-Phospho-4-hydroxy-L-threonine. O-Phospho-4-hydroxy-L-threonine + 2-Oxoglutarate <=> 2-Oxo-3-hydroxy-4-phosphobutanoate + L-Glutamate (R05085, EC 2.6.1.52). Catalysed by phosphoserine aminotransferase: PsycPRwf_1413.
4. O-Phospho-4-hydroxy-L-threonine => 2-Amino-3-oxo-4-phosphonooxybutyrate. O-Phospho-4-hydroxy-L-threonine + NAD+ <=> 2-Amino-3-oxo-4-phosphonooxybutyrate + NADH + H+ (R05681, EC 1.1.1.262). Catalysed by 4-hydroxythreonine-4-phosphate dehydrogenase: PsycPRwf_0906.
5. 2-Amino-3-oxo-4-phosphonooxybutyrate => 3-Amino-2-oxopropyl phosphate. 2-Amino-3-oxo-4-phosphonooxybutyrate <=> 3-Amino-2-oxopropyl phosphate + CO2 (R07406, EC 1.1.1.262). Catalysed by 4-hydroxythreonine-4-phosphate dehydrogenase: PsycPRwf_0906.
6. 3-Amino-2-oxopropyl phosphate => Pyridoxine phosphate. 3-Amino-2-oxopropyl phosphate + 1-Deoxy-D-xylulose 5-phosphate <=> Pyridoxine phosphate + Orthophosphate + 2 H2O (R05838, EC 2.6.99.2). Catalysed by pyridoxine 5-phosphate synthase: PsycPRwf_0377.
7. Pyridoxine phosphate => Pyridoxal phosphate. Pyridoxine phosphate + Oxygen <=> Hydrogen peroxide + Pyridoxal phosphate (R00278, EC 1.4.3.5). Catalysed by pyridoxamine 5'-phosphate oxidase: PsycPRwf_1259.

Thiamine biosynthesis, prokaryotes, AIR (+ DXP/tyrosine) => TMP/TPP (module M00127, partly present):
1. Sulfur-carrier protein => Adenylyl-[sulfur-carrier protein]. Reaction R07459. No gene is listed for this step.
2. Adenylyl-[sulfur-carrier protein] => Thiocarboxy-[sulfur-carrier protein]. Reaction R07461. No gene is listed for this step.
3. New starting compound: L-Tyrosine => Iminoglycine. Reaction R10246. No gene is listed for this step.
4. 1-Deoxy-D-xylulose 5-phosphate + Iminoglycine + Thiocarboxy-[sulfur-carrier protein] => 2-[(2R,5Z)-2-Carboxy-4-methylthiazol-5(2H)-ylidene]ethyl phosphate. 1-Deoxy-D-xylulose 5-phosphate + Iminoglycine + Thiocarboxy-[sulfur-carrier protein] <=> 2-[(2R,5Z)-2-Carboxy-4-methylthiazol-5(2H)-ylidene]ethyl phosphate + Sulfur-carrier protein + 2 H2O (R10247, EC 2.8.1.10). Catalysed by thiazole synthase: PsycPRwf_1839.
5. 2-[(2R,5Z)-2-Carboxy-4-methylthiazol-5(2H)-ylidene]ethyl phosphate => 2-(2-Carboxy-4-methylthiazol-5-yl)ethyl phosphate. Reaction R09977. No gene is listed for this step.
6. New starting compound: Aminoimidazole ribotide => 4-Amino-2-methyl-5-(phosphooxymethyl)pyrimidine. Aminoimidazole ribotide + S-Adenosyl-L-methionine <=> 4-Amino-2-methyl-5-(phosphooxymethyl)pyrimidine + 5'-Deoxyadenosine + L-Methionine + Formate + CO (R03472, EC 4.1.99.17). Catalysed by phosphomethylpyrimidine synthase: PsycPRwf_2272.
7. 4-Amino-2-methyl-5-(phosphooxymethyl)pyrimidine => 4-Amino-5-hydroxymethyl-2-methylpyrimidine diphosphate. ATP + 4-Amino-2-methyl-5-(phosphooxymethyl)pyrimidine <=> ADP + 4-Amino-5-hydroxymethyl-2-methylpyrimidine diphosphate (R04509, EC 2.7.4.7). Catalysed by hydroxymethylpyrimidine/phosphomethylpyrimidine kinase: PsycPRwf_0828.
8. 4-Amino-5-hydroxymethyl-2-methylpyrimidine diphosphate + 2-(2-Carboxy-4-methylthiazol-5-yl)ethyl phosphate => Thiamin monophosphate. 4-Amino-5-hydroxymethyl-2-methylpyrimidine diphosphate + 2-(2-Carboxy-4-methylthiazol-5-yl)ethyl phosphate <=> Thiamin monophosphate + Diphosphate + CO2 (R10712, EC 2.5.1.3). Catalysed by thiamine-phosphate pyrophosphorylase: PsycPRwf_0829.
9. Thiamin monophosphate => Thiamin diphosphate. ATP + Thiamin monophosphate <=> ADP + Thiamin diphosphate (R00617, EC 2.7.4.16). Catalysed by thiamine-monophosphate kinase: PsycPRwf_2283.

Pantothenate biosynthesis, valine/L-aspartate => pantothenate (module M00119, partly present):
1. L-Valine <=> 3-Methyl-2-oxobutanoic acid. L-Valine + 2-Oxoglutarate <=> 3-Methyl-2-oxobutanoic acid + L-Glutamate (R01214, EC 2.6.1.42). Catalysed by branched-chain amino acid aminotransferase: PsycPRwf_0981.
2. 3-Methyl-2-oxobutanoic acid => 2-Dehydropantoate. 5,10-Methylenetetrahydrofolate + 3-Methyl-2-oxobutanoic acid + H2O <=> Tetrahydrofolate + 2-Dehydropantoate (R01226, EC 2.1.2.11). Catalysed by 3-methyl-2-oxobutanoate hydroxymethyltransferase: PsycPRwf_2131.
3. 2-Dehydropantoate => (R)-Pantoate. Reaction R02472. No gene is listed for this step.
4. New starting compound: L-Aspartate => beta-Alanine. L-Aspartate <=> beta-Alanine + CO2 (R00489, EC 4.1.1.11). Catalysed by aspartate 1-decarboxylase: PsycPRwf_2108.
5. (R)-Pantoate + beta-Alanine => Pantothenate. ATP + (R)-Pantoate + beta-Alanine <=> AMP + Diphosphate + Pantothenate (R02473, EC 6.3.2.1). Catalysed by pantoate--beta-alanine ligase: PsycPRwf_2130.

Further reactions:
- Demethylmenaquinol => Menaquinol. Demethylmenaquinol + S-Adenosyl-L-methionine <=> Menaquinol + S-Adenosyl-L-homocysteine (R09736, EC 2.1.1.163). Catalysed by demethylmenaquinone methyltransferase / 2-methoxy-6-polyprenyl-1,4-benzoquinol methylase: PsycPRwf_0785.
- Cob(II)yrinate a,c diamide => Adenosyl cobyrinate a,c diamide. 2 ATP + 2 Cob(II)yrinate a,c diamide + [Reduced NADPH---hemoprotein reductase] <=> 2 Triphosphate + 2 Adenosyl cobyrinate a,c diamide + [Oxidized NADPH---hemoprotein reductase] (R12184, EC 2.5.1.17). Catalysed by cob(I)alamin adenosyltransferase: PsycPRwf_1264.
- Dimethylbenzimidazole => N1-(5-Phospho-alpha-D-ribosyl)-5,6-dimethylbenzimidazole. Nicotinate D-ribonucleotide + Dimethylbenzimidazole <=> Nicotinate + N1-(5-Phospho-alpha-D-ribosyl)-5,6-dimethylbenzimidazole + H+ (R04148, EC 2.4.2.21). Catalysed by nicotinate-nucleotide--dimethylbenzimidazole phosphoribosyltransferase: PsycPRwf_0843.
- N1-(5-Phospho-alpha-D-ribosyl)-5,6-dimethylbenzimidazole => alpha-Ribazole. N1-(5-Phospho-alpha-D-ribosyl)-5,6-dimethylbenzimidazole + H2O <=> alpha-Ribazole + Orthophosphate (R04594, EC 3.1.3.73). Catalysed by alpha-ribazole phosphatase: PsycPRwf_0845.
- Adenosine-GDP-cobinamide + alpha-Ribazole => Cobamide coenzyme. Cobamide coenzyme + GMP <=> Adenosine-GDP-cobinamide + alpha-Ribazole (R05223, EC 2.7.8.26). Catalysed by adenosylcobinamide-GDP ribazoletransferase: PsycPRwf_0844.
- Coproporphyrin III => Fe-coproporphyrin III. Fe-coproporphyrin III + 2 H+ <=> Coproporphyrin III + Fe2+ (R11329, EC 4.99.1.9). Catalysed by protoporphyrin/coproporphyrin ferrochelatase: PsycPRwf_2057.
- D-Glucose 1-phosphate => UDP-glucose. UTP + D-Glucose 1-phosphate <=> Diphosphate + UDP-glucose (R00289, EC 2.7.7.9). Catalysed by UTP--glucose-1-phosphate uridylyltransferase: PsycPRwf_0271.
- UDP-glucose => UDP-glucuronate. UDP-glucose + H2O + 2 NAD+ <=> UDP-glucuronate + 2 NADH + 2 H+ (R00286, EC 1.1.1.22). Catalysed by UDPglucose 6-dehydrogenase: PsycPRwf_0273, PsycPRwf_0275.
- 8-Amino-7-(carboxyamino)nonanoate => Dethiobiotin. 8-Amino-7-(carboxyamino)nonanoate + ATP <=> Dethiobiotin + ADP + Orthophosphate (R12934, EC 6.3.3.3). Catalysed by dethiobiotin synthetase: PsycPRwf_1160, PsycPRwf_1163.
- Chorismate => 4-Amino-4-deoxychorismate. Chorismate + L-Glutamine <=> 4-Amino-4-deoxychorismate + L-Glutamate (R01716, EC 2.6.1.85). Catalysed by para-aminobenzoate synthetase component I: PsycPRwf_0505.
- 4-Amino-4-deoxychorismate => 4-Aminobenzoate. 4-Amino-4-deoxychorismate <=> 4-Aminobenzoate + Pyruvate (R05553, EC 4.1.3.38). Catalysed by 4-amino-4-deoxychorismate lyase: PsycPRwf_0121.
- Phylloquinone => Phylloquinol. Phylloquinone + NADH + H+ <=> Phylloquinol + NAD+ (R03816, EC 1.6.5.2). Catalysed by NAD(P)H dehydrogenase (quinone): PsycPRwf_0631, PsycPRwf_1570.
- GTP => 7,8-Dihydroneopterin 3'-triphosphate. GTP + H2O <=> 7,8-Dihydroneopterin 3'-triphosphate + Formate (R00424, EC 3.5.4.16). Catalysed by GTP cyclohydrolase IA: PsycPRwf_0955.
- 7,8-Dihydroneopterin 3'-triphosphate => 6-Pyruvoyltetrahydropterin. 7,8-Dihydroneopterin 3'-triphosphate <=> 6-Pyruvoyltetrahydropterin + Triphosphate (R04286, EC 4.2.3.12). Catalysed by 6-pyruvoyltetrahydropterin/6-carboxytetrahydropterin synthase: PsycPRwf_0817.
- 4-Methyl-5-(2-phosphooxyethyl)thiazole + 4-Amino-5-hydroxymethyl-2-methylpyrimidine diphosphate => Thiamin monophosphate. 4-Amino-5-hydroxymethyl-2-methylpyrimidine diphosphate + 4-Methyl-5-(2-phosphooxyethyl)thiazole <=> Diphosphate + Thiamin monophosphate (R03223, EC 2.5.1.3). Catalysed by thiamine-phosphate pyrophosphorylase: PsycPRwf_0829.
- Menaquinone => Menaquinol. Menaquinone + H+ + NADH <=> Menaquinol + NAD+ (R02964, EC 1.6.5.2). Catalysed by NAD(P)H dehydrogenase (quinone): PsycPRwf_0631, PsycPRwf_1570.
- NAD+ => NADP+. ATP + NAD+ <=> ADP + NADP+ (R00104, EC 2.7.1.23). Catalysed by NAD+ kinase: PsycPRwf_1617.
- Dihydrofolate <=> Folate. Dihydrofolate + NAD+ <=> Folate + NADH + H+ (R02235, EC 1.5.1.3). Catalysed by dihydrofolate reductase: PsycPRwf_2332.
- Folate => Tetrahydrofolate. Tetrahydrofolate + 2 NAD+ <=> Folate + 2 NADH + 2 H+ (R00937, EC 1.5.1.3). Catalysed by dihydrofolate reductase: PsycPRwf_2332.
- Tetrahydrofolate <=> THF-L-glutamate. ATP + Tetrahydrofolate + L-Glutamate <=> ADP + Orthophosphate + THF-L-glutamate (R00942, EC 6.3.2.17). Catalysed by dihydrofolate synthase / folylpolyglutamate synthase: PsycPRwf_0758.
- Folate => Tetrahydrofolate. Tetrahydrofolate + 2 NADP+ <=> Folate + 2 NADPH + 2 H+ (R00940, EC 1.5.1.3). Catalysed by dihydrofolate reductase: PsycPRwf_2332.
- Dihydrofolate <=> Folate. Dihydrofolate + NADP+ <=> Folate + NADPH + H+ (R02236, EC 1.5.1.3). Catalysed by dihydrofolate reductase: PsycPRwf_2332.
- UDP-glucuronate <=> UDP-D-galacturonate (R01385, EC 5.1.3.6). Catalysed by UDP-glucuronate 4-epimerase: PsycPRwf_0982.
- 4-Amino-5-hydroxymethyl-2-methylpyrimidine => 4-Amino-2-methyl-5-(phosphooxymethyl)pyrimidine. ATP + 4-Amino-5-hydroxymethyl-2-methylpyrimidine <=> ADP + 4-Amino-2-methyl-5-(phosphooxymethyl)pyrimidine (R03471, EC 2.7.1.49). Catalysed by hydroxymethylpyrimidine/phosphomethylpyrimidine kinase: PsycPRwf_0828.
- 5-(2-Hydroxyethyl)-4-methylthiazole => 4-Methyl-5-(2-phosphooxyethyl)thiazole. ATP + 5-(2-Hydroxyethyl)-4-methylthiazole <=> ADP + 4-Methyl-5-(2-phosphooxyethyl)thiazole (R04448, EC 2.7.1.50). Catalysed by hydroxyethylthiazole kinase: PsycPRwf_0830.
- Enzyme N6-(dihydrolipoyl)lysine <=> Enzyme N6-(lipoyl)lysine. Enzyme N6-(dihydrolipoyl)lysine + NAD+ <=> Enzyme N6-(lipoyl)lysine + NADH + H+ (R07618, EC 1.8.1.4). Catalysed by dihydrolipoyl dehydrogenase: PsycPRwf_0268, PsycPRwf_1769.
- L-Methionine => S-Adenosyl-L-methionine. Orthophosphate + Diphosphate + S-Adenosyl-L-methionine <=> ATP + L-Methionine + H2O (R00177, EC 2.5.1.6). Catalysed by S-adenosylmethionine synthetase: PsycPRwf_0879.
- Nicotinate => Nicotinate D-ribonucleotide. Nicotinate D-ribonucleotide + Diphosphate + ADP + Orthophosphate <=> Nicotinate + 5-Phospho-alpha-D-ribose 1-diphosphate + ATP + H2O + H+ (R01724, EC 6.3.4.21). Catalysed by nicotinate phosphoribosyltransferase: PsycPRwf_0581.
- Cob(I)alamin => Cobamide coenzyme. ATP + Cob(I)alamin <=> Triphosphate + Cobamide coenzyme (R01492, EC 2.5.1.17). Catalysed by cob(I)alamin adenosyltransferase: PsycPRwf_1264.
- 3-(4-Hydroxyphenyl)pyruvate => Homogentisate. 3-(4-Hydroxyphenyl)pyruvate + Oxygen <=> Homogentisate + CO2 (R02521, EC 1.13.11.27). Catalysed by 4-hydroxyphenylpyruvate dioxygenase: PsycPRwf_1040.
- L-Cysteine => [Enzyme]-S-sulfanylcysteine. [Enzyme]-cysteine + L-Cysteine <=> [Enzyme]-S-sulfanylcysteine + L-Alanine (R07460, EC 2.8.1.7). Catalysed by cysteine desulfurase: PsycPRwf_1629.
- Octanoic acid => [Lipoyl-carrier protein E2]-N6-octanoyl-L-lysine. ATP + Octanoic acid + Lipoyl-carrier protein E2 <=> [Lipoyl-carrier protein E2]-N6-octanoyl-L-lysine + AMP + Diphosphate (R12429, EC 6.3.1.20). Catalysed by lipoate---protein ligase: PsycPRwf_0070.
- 7,8-Dihydrobiopterin => Tetrahydrobiopterin. Tetrahydrobiopterin + NADP+ <=> 7,8-Dihydrobiopterin + NADPH + H+ (R11765, EC 1.5.1.3). Catalysed by dihydrofolate reductase: PsycPRwf_2332.
- THF-polyglutamate <=> THF-polyglutamate. ATP + THF-polyglutamate(n) + L-Glutamate <=> ADP + Orthophosphate + THF-polyglutamate(n+1) (R04241, EC 6.3.2.17). Catalysed by dihydrofolate synthase / folylpolyglutamate synthase: PsycPRwf_0758.

Modules complete in this genome:
- Adenine ribonucleotide biosynthesis, IMP => ADP,ATP (M00049)
- Pyrimidine ribonucleotide biosynthesis, UMP => UDP/UTP,CDP/CTP (M00052)
- C1-unit interconversion, prokaryotes (M00140)
- NAD biosynthesis, aspartate => quinolinate => NAD (M00115)
- Glutathione biosynthesis, glutamate => glutathione (M00118)
- Coenzyme A biosynthesis, pantothenate => CoA (M00120)
- Heme biosynthesis, plants and bacteria, glutamate => heme (M00121)
- Biotin biosynthesis, pimeloyl-ACP/CoA => biotin (M00123)
- Siroheme biosynthesis, glutamyl-tRNA => siroheme (M00846)
- Lipoic acid biosynthesis, plants and bacteria, octanoyl-ACP => dihydrolipoyl-E2/H (M00881)
- Molybdenum cofactor biosynthesis, GTP => molybdenum cofactor (M00880)
